AGORA2 Acinetobacter lwoffii WJ10621: Butanoate metabolism
Organism: Acinetobacter lwoffii WJ10621
11 reactions and 21 genes.

1. (S)-3-Hydroxybutanoyl-coa[c] 3-epimerase, EC 5.1.2.3
   (S)-3-hydroxybutanoyl-CoA(4-) <=> (R)-3-hydroxybutanoyl-CoA(4-)  (cytosol)
   Genes: (g.23426.CDS.1632 or g.23426.CDS.1521 or g.23426.CDS.1260 or g.23426.CDS.2964) or (g.23426.CDS.1521 or g.23426.CDS.1260 or g.23426.CDS.1632 or g.23426.CDS.2964)

2. Acetyl-CoA:acetoacetyl-CoA transferase, reversible, EC 2.8.3.8
   Acetoacetyl-CoA + Acetate <=> Acetoacetate + Acetyl-CoA  (cytosol)
   Genes: unknown gene and (g.23426.CDS.1846 or g.23426.CDS.1661)

3. acetoin dehydrogenase complex, EC 2.3.1.190
   (R)-Acetoin + Coenzyme A + Nicotinamide adenine dinucleotide <=> Acetaldehyde + Acetyl-CoA + proton + Nicotinamide adenine dinucleotide - reduced  (cytosol)
   Genes: g.23426.CDS.448 and g.23426.CDS.134 and g.23426.CDS.474 and g.23426.CDS.358

4. Acetyl-CoA:butyrate-CoA transferase, reversible, EC 2.8.3.8
   Acetate + Butanoyl-CoA <=> Acetyl-CoA + Butyrate  (cytosol)
   Genes: (g.23426.CDS.1661 or g.23426.CDS.1846) and unknown gene

5. acyl-CoA dehydrogenase (hexanoyl-CoA), EC 1.3.8.1
   proton + trans-Hex-2-enoyl-CoA + Nicotinamide adenine dinucleotide - reduced <=> Hexanoyl-CoA (n-C6:0CoA) + Nicotinamide adenine dinucleotide  (cytosol)
   Genes: g.23426.CDS.575 or g.23426.CDS.992 or g.23426.CDS.2834 or g.23426.CDS.108

6. R R butanediol dehydrogenase, EC 1.1.1.4
   R R 2 3 Butanediol + Nicotinamide adenine dinucleotide <=> (R)-Acetoin + proton + Nicotinamide adenine dinucleotide - reduced  (cytosol)
   Genes: g.23426.CDS.768

7. Hydroxymethylglutaryl-CoA lyase, EC 4.1.3.4
   Hydroxymethylglutaryl-CoA => Acetoacetate + Acetyl-CoA  (cytosol)
   Genes: g.23426.CDS.938

8. (S,S)-Butane-2,3-diol:NAD+ oxidoreductase, EC 1.1.1.76
   (S,S)-2,3-Butanediol + Nicotinamide adenine dinucleotide <=> (S)-Acetoin + proton + Nicotinamide adenine dinucleotide - reduced  (cytosol)
   Genes: g.23426.CDS.768 or g.23426.CDS.865

9. succinate-semialdehyde dehydrogenase (NADP), reversible, EC 1.2.1.16
   Water + Nicotinamide adenine dinucleotide phosphate + Succinic semialdehyde <=> 2 proton + Nicotinamide adenine dinucleotide phosphate - reduced + Succinate  (cytosol)
   Genes: g.23426.CDS.1563

10. acyl-CoA dehydrogenase (butanoyl-CoA), EC 1.3.8.1
   crotonoyl-CoA(4-) + proton + Nicotinamide adenine dinucleotide - reduced <=> Butanoyl-CoA + Nicotinamide adenine dinucleotide  (cytosol)
   Genes: (g.23426.CDS.992 or g.23426.CDS.575 or g.23426.CDS.2834 or g.23426.CDS.108) or (g.23426.CDS.892 or g.23426.CDS.515)

11. acyl-CoA dehydrogenase (butanoyl-CoA)
   Butanoyl-CoA + Flavin adenine dinucleotide oxidized => crotonoyl-CoA(4-) + Flavin adenine dinucleotide reduced  (cytosol)
   Genes: g.23426.CDS.1393